One subsystem of Path2Models BMID000000140359, a genome-scale metabolic model of Clostridium botulinum (strain Hall / ATCC 3502 / NCTC 13319 / Type A): 1 reaction and 1 gene.
The model assigns no subsystems; reactions are grouped by the KEGG pathway of their KEGG reaction, so a group may be only a fragment of its pathway. Arrows are two-way because the pipeline did not curate directions.

- Dimethylallyl diphosphate + polynucleotide <-> diphosphate(3-) + tRNA containing 6-isopentenyladenosine in the intracellular. delta2-isopentenyl-diphosphate:tRNA isopentenyltransferase (EC 2.5.1.75, 2.5.1.8), encoded by CLC_1740. KEGG R01122.

Subsystem: Zeatin biosynthesis